AGORA2 Staphylococcus hominis subsp hominis C80: Aminosugar metabolism
Organism: Staphylococcus hominis subsp hominis C80
13 reactions and 13 genes.

- N-acetylneuraminate → N-acetyl-D-mannosamine + Pyruvate in the cytosol. N-Acetylneuraminate lyase (EC 4.1.3.3), encoded by g.1455.peg.1679 or g.1455.peg.1679.
- N-acetyl-D-mannosamine + ATP → N-acetyl-D-mannosamine 6-phosphate(2-) + ADP + H+ in the cytosol. N-Acetyl-D-Mannosamine Kinase (EC 2.7.1.60), encoded by g.1455.peg.1554.
- N-acetyl-D-mannosamine 6-phosphate(2-) ⇌ N-acetyl-D-glucosamine 6-phosphate(2-) in the cytosol. N-acetylmannosamine 6-phosphate epimerase (EC 5.1.3.9), encoded by g.1455.peg.1562.
- N-acetyl-D-glucosamine 6-phosphate(2-) ⇌ N-Acetyl-D-glucosamine 1-phosphate in the cytosol. Phosphoacetylglucosamine Mutase (EC 5.4.2.3), encoded by g.1455.peg.2137.
- N-Acetyl-D-glucosamine 1-phosphate + H+ + UTP → Diphosphate + UDP-N-acetyl-alpha-D-glucosamine(2-) in the cytosol. UDP-N-Acetylglucosamine Diphosphorylase (EC 2.7.7.23), encoded by 435837.3.2205_5_4.peg.
- UDP-N-acetyl-alpha-D-glucosamine(2-) ⇌ UDP-N-acetyl-D-mannosamine in the cytosol. UDP-N-acetylglucosamine 2-epimerase (EC 5.1.3.14), encoded by g.1455.peg.2075.
- UDP-N-acetyl-D-mannosamine + Undecaprenyl diphospho N-acetyl-glucosamine ⇌ N-Acetyl-beta-D-mannosaminyl-1,4-N-acetyl-D- glucosaminyldiphosphoundecaprenol + H+ + UDP in the cytosol. beta-1,4-N-acetylmannosaminyltransferase (EC 2.4.1.187), encoded by g.1455.peg.2019.
- H2O + UDP-N-acetyl-alpha-D-glucosamine(2-) ⇌ N-acetyl-D-mannosamine + H+ + UDP in the cytosol. UDP-N-acetyl-D-glucosamine 2-epimerase (Hydrolysis) (EC 3.2.1.183, 5.1.3.14, 5.1.3.7), encoded by g.1455.peg.2075.
- UDP-N-acetyl-alpha-D-glucosamine(2-) ⇌ UDP-N-acetyl-D-galactosamine(2-) in the cytosol. UDP-N-Acetylglucosamine 4-Epimerase (EC 5.1.3.7), encoded by g.1455.peg.1153.
- Phosphoenolpyruvate + UDP-N-acetyl-alpha-D-glucosamine(2-) ⇌ phosphate + UDP-N-acetyl-3-O-(1-carboxyvinyl)-D-glucosamine in the cytosol. UDP-N-acetylglucosamine 1-carboxyvinyltransferase (EC 2.5.1.7), encoded by g.1455.peg.2127 or g.1455.peg.2083.
- N-acetyl-D-glucosamine 6-phosphate(2-) + H2O → Acetate + D-Glucosamine 6-phosphate in the cytosol. N-Acetylglucosamine-6-Phosphate Deacetylase (EC 3.5.1.25), encoded by g.1455.peg.1103.
- D-Glucosamine 6-phosphate + H2O → D-Fructose 6-phosphate + Ammonium in the cytosol. Glucosamine-6-Phosphate Deaminase (EC 3.5.99.6), encoded by g.1455.peg.1920.
- D-Fructose 6-phosphate + L-glutamine → D-Glucosamine 6-phosphate + L-glutamate in the cytosol. Glutamine-Fructose-6-Phosphate Transaminase (EC 2.6.1.16), encoded by 435837.3.787.peg.

Genes: g.1455.peg.2137, g.1455.peg.1679, g.1455.peg.1103, g.1455.peg.1562, g.1455.peg.1554, g.1455.peg.1920, 435837.3.787.peg, g.1455.peg.2019, g.1455.peg.2075, g.1455.peg.1153, g.1455.peg.2127, g.1455.peg.2083, 435837.3.2205_5_4.peg